Cardiolipin Biosynthesis CL(i-15:0/i-15:0/22:0/22:0) (SMP0512781)

Organism: Mus musculus
Category: Metabolite Pathway / Metabolic

Description:
Cardiolipin (CL) is an important component of the inner mitochondrial membrane where it constitutes about 20% of the total lipid composition. It is essential for the optimal function of numerous enzymes that are involved in mitochondrial energy metabolism (Wikipedia). Cardiolipin biosynthesis occurs mainly in the mitochondria, but there also exists an alternative synthesis route for CDP-diacylglycerol that takes place in the endoplasmic reticulum. This second route may supplement this pathway. All membrane-localized enzymes are coloured dark green in the image. First, dihydroxyacetone phosphate (or glycerone phosphate) from glycolysis is used by the cytosolic enzyme glycerol-3-phosphate dehydrogenase [NAD(+)] to synthesize sn-glycerol 3-phosphate. Second, the mitochondrial outer membrane enzyme glycerol-3-phosphate acyltransferase esterifies an acyl-group to the sn-1 position of sn-glycerol 3-phosphate to form 1-acyl-sn-glycerol 3-phosphate (lysophosphatidic acid or LPA). Third, the enzyme 1-acyl-sn-glycerol-3-phosphate acyltransferase converts LPA into phosphatidic acid (PA or 1,2-diacyl-sn-glycerol 3-phosphate) by esterifying an acyl-group to the sn-2 position of the glycerol backbone. PA is then transferred to the inner mitochondrial membrane to continue cardiolipin synthesis. Fourth, magnesium-dependent phosphatidate cytidylyltransferase catalyzes the conversion of PA into CDP-diacylglycerol. Fifth, CDP-diacylglycerol--glycerol-3-phosphate 3-phosphatidyltransferase synthesizes phosphatidylglycerophosphate (PGP). Sixth, phosphatidylglycerophosphatase and protein-tyrosine phosphatase dephosphorylates PGP to form phosphatidylglycerol (PG). Last, cardiolipin synthase catalyzes the synthesis of cardiolipin by transferring a phosphatidyl group from a second CDP-diacylglycerol to PG. It requires a divalent metal cation cofactor.

Reactions among these elements:
1. Dihydroxyacetone phosphate + NADH => Glycerol 3-phosphate + NAD; catalysed by Glycerol-3-phosphate dehydrogenase [NAD(+)], cytoplasmic (Gpd1)
2. Isopentadecanoyl-CoA + Glycerol 3-phosphate => Coenzyme A + LysoPA(i-15:0/0:0); catalysed by Glycerol-3-phosphate acyltransferase

Proteins:
Glycerol-3-phosphate dehydrogenase [NAD(+)], cytoplasmic (Gpd1, P13707); Glycerol-3-phosphate dehydrogenase [NAD(+)], cytoplasmic (Gpd1, Q5DTS5); 1-Acyl-sn-glycerol-3-phosphate acyltransferase epsilon (Agpat5, Q9D1E8); 1-acyl-sn-glycerol-3-phosphate acyltransferase epsilon (Agpat5, Q8CGN6); Phosphatidate cytidylyltransferase 2 (Cds2, Q99L43); Phosphatidate cytidylyltransferase 2 (Cds2, Q6NSU1); CDP-diacylglycerol--glycerol-3-phosphate 3-phosphatidyltransferase, mitochondrial (Pgs1, Q8BHF7); CDP-diacylglycerol--glycerol-3-phosphate 3-phosphatidyltransferase, mitochondrial (Pgs1, Q8R4R7); Phosphatidylglycerophosphatase and protein-tyrosine phosphatase 1 (Ptpmt1, Q66GT5); Phosphatidylglycerophosphatase and protein-tyrosine phosphatase 1 (Ptpmt1, Q9D622); Glycerol-3-phosphate acyltransferase; Cardiolipin synthase

Genes in the diagram:
Gpam, Crls1

Metabolites:
CDP-DG(22:0/22:0); CDP-DG(i-15:0/i-15:0); Coenzyme A; Cytidine monophosphate; Cytidine triphosphate; Dihydroxyacetone phosphate; Glycerol 3-phosphate; Hydrogen Ion; Isopentadecanoyl-CoA; LysoPA(i-15:0/0:0); NAD; NADH; PA(i-15:0/i-15:0); PG(16:0/16:0); Phosphate; Pyrophosphate; Water

References:
PMID 3027100, PMID 3755721, PMID 3015943, PMID 1721057, PMID 16682971, PMID 16141072